Multi-compartment Sulcia-Clastoptera model (na423/symbiosis_Warburg): Vitamin B6 (pyridoxine) metabolism
Organism: an organism or community that the file does not name
7 reactions.

reaction | equation | compartment | EC | gene rule | PMID
CLA_PYDXO | H2O + O2 + Pyridoxamine <=> Hydrogen peroxide + Ammonium + Pyridoxal | clastoptera | 1.4.3.5 | - | -
CLA_PYDXNO | O2 + Pyridoxine <=> Hydrogen peroxide + Pyridoxal | clastoptera | 1.4.3.5 | - | -
CLA_PYDXK | ATP + Pyridoxal => ADP + H+ + Pyridoxal 5'-phosphate | clastoptera | 2.7.1.35 | - | -
CLA_PYDAMK | ATP + Pyridoxamine => ADP + H+ + Pyridoxamine 5'-phosphate | clastoptera | 2.7.1.35 | - | -
CLA_PYAM5PO | H2O + O2 + Pyridoxamine 5'-phosphate => Hydrogen peroxide + Ammonium + Pyridoxal 5'-phosphate | clastoptera | 1.4.3.5 | - | -
CLA_PYDXNK | ATP + Pyridoxine => ADP + H+ + Pyridoxine 5'-phosphate | clastoptera | 2.7.1.35 | - | -
CLA_PDX5POi | O2 + Pyridoxine 5'-phosphate => Hydrogen peroxide + Pyridoxal 5'-phosphate | clastoptera | 1.4.3.5 | - | -